One subsystem of Clostridium ljungdahlii DSM 13528 (ThierryMondeel/BST_2017_Gear-shifting), a genome-scale metabolic model of Clostridium ljungdahlii DSM 13528: 56 reactions and 43 genes.

1. 5-hydroxybenzimidazole synthase
   5-amino-1-(5-phospho-D-ribosyl)imidazole -> 5-hydroxybenzimidazole + Formate + Ammonium + Phosphate  (cytosol)

2. 5-hydroxybenzimidazole methyltransferase
   5-hydroxybenzimidazole + 2 S-Adenosyl-L-methionine + NADPH -> 2 S-Adenosyl-L-homocysteine + 5,6-Dimethylbenzimidazole + H2O + H+ + NADP+  (cytosol)

3. Nicotinate-nucleotide dimethylbenzimidazole phosphoribosyltransferase, EC 2.4.2.21
   5,6-Dimethylbenzimidazole + Nicotinate D-ribonucleotide -> N1-(5-Phospho-alpha-D-ribosyl)-5,6-dimethylbenzimidazole + H+ + Nicotinate  (cytosol)
   Genes: cobT

4. Acyl-carrier protein synthase, EC 2.7.8.7
   Apoprotein + CoA -> Acyl carrier protein + H+ + Adenosine 3',5'-bisphosphate  (cytosol)
   Genes: CLJU_RS01470

5. 5-amino-6-(5-phosphoribosylamino)uracil reductase, EC 1.1.1.193
   5-Amino-6-(5'-phosphoribosylamino)uracil + H+ + NADPH -> 5-Amino-6-(5'-phosphoribitylamino)uracil + NADP+  (cytosol)
   Genes: CLJU_RS10840

6. Biotin acetyl CoA carboxylase ligase, EC 6.2.1.11, 6.3.4.10, 6.3.4.11
   ATP + Biotin + H+ -> Biotinyl 5 AMP + Diphosphate  (cytosol)
   Genes: CLJU_RS13140

7. Cobinamide adenyltransferase, EC 2.5.1.17
   ATP + Cobinamide + H+ <-> Adenosyl cobinamide + Inorganic triphosphate  (cytosol)
   Genes: CLJU_RS15680

8. Adenosyl cobinamide kinase, EC 2.7.1.156
   Adenosyl cobinamide + ATP -> Adenosyl cobinamide phosphate + ADP + H+  (cytosol)
   Genes: CLJU_RS17490

9. Adenosyl cobinamide phosphate guanyltransferase, EC 2.7.7.62
   Adenosyl cobinamide phosphate + GTP + H+ -> Adenosine-GDP-cobinamide + Diphosphate  (cytosol)
   Genes: CLJU_RS17490

10. Adenosylcobalamin 5'-phosphate synthase, EC 2.7.8.26
   Adenosine-GDP-cobinamide + N1-(alpha-D-ribosyl)-5,6-dimethylbenzimidazole -> Adenosylcobalamin + GMP + H+  (cytosol)
   Genes: CLJU_RS17495

11. Cob(I)alamin adenosyltransferase, EC 2.5.1.17
   ATP + Cob(I)alamin + H+ <-> Adenosylcobalamin + Inorganic triphosphate  (cytosol)
   Genes: CLJU_RS15680

12. Precorrin-8X methylmutase, EC 5.4.99.60
   Cobalt-precorrin 8 <-> Cobyrinate  (cytosol)
   Genes: cbiC

13. Cob(II)yrinate a,c-diamide synthase (glutamine-hydrolysing)
   2 ATP + Cobyrinate + 2 L-Glutamine + H2O -> 2 ADP + Cob(II)yrinate a,c diamide + 2 L-Glutamate + H+ + Diphosphate  (cytosol)
   Genes: CLJU_RS15745

14. Cob(II)yrinic acid a,c-diamide reductase
   2 Cob(II)yrinate a,c diamide + NADH -> 2 Cob(I)yrinate a,c diamide + H+ + NAD+  (cytosol)

15. Cob(I)yrinic acid a,c-diamide adenosyltransferase, EC 2.5.1.17
   ATP + Cob(I)yrinate a,c diamide + H+ -> Adenosyl cobyrinate diamide + Inorganic triphosphate  (cytosol)
   Genes: CLJU_RS15680

16. Adenosylcobyric acid synthase (glutamine-hydrolysing), EC 6.3.5.10
   Adenosyl cobyrinate diamide + 4 ATP + 4 L-Glutamine + 4 H2O -> Adenosyl-cobyric acid + 4 ADP + 4 L-Glutamate + 4 H+ + 4 Phosphate  (cytosol)
   Genes: CLJU_RS15780

17. Adenosylcobinamide-phosphate synthase, EC 6.3.1.10
   Adenosyl-cobyric acid + 1-Aminopropan-2-ol + ATP -> Adenosyl cobinamide + ADP + H+ + Phosphate  (cytosol)
   Genes: CLJU_RS15775

18. Adenosylcobinamide-phosphate synthase, EC 6.3.1.10
   Adenosyl-cobyric acid + D-1-Aminopropan-2-ol O-phosphate + ATP -> Adenosyl cobinamide phosphate + ADP + H+ + Phosphate  (cytosol)
   Genes: CLJU_RS15775

19. Dihydrofolate synthase, EC 6.3.2.12, 6.3.2.17
   ATP + Dihydropteroate + L-Glutamate -> ADP + 7,8-Dihydrofolate + H+ + Phosphate  (cytosol)
   Genes: CLJU_RS17100

20. Dihydrofolate reductase, EC 1.5.1.3
   7,8-Dihydrofolate + H+ + NADPH <-> NADP+ + 5,6,7,8-Tetrahydrofolate  (cytosol)
   Genes: CLJU_RS12050

21. Glutamyl-tRNA synthetase, EC 6.1.1, 6.1.1.17, 6.1.1.24
   ATP + L-Glutamate + TRNA (Glu) -> AMP + L-Glutamyl-tRNA(Glu) + Diphosphate  (cytosol)
   Genes: CLJU_RS06575

22. Glutamyl-tRNA reductase, EC 1.2.1.70
   L-Glutamyl-tRNA(Glu) + H+ + NADPH -> L-Glutamate 1-semialdehyde + NADP+ + TRNA (Glu)  (cytosol)
   Genes: CLJU_RS02190

23. Glutamate-1-semialdehyde aminotransferase, EC 5.4.3.8
   L-Glutamate 1-semialdehyde <-> 5-Amino-4-oxopentanoate  (cytosol)
   Genes: CLJU_RS02195

24. Porphobilinogen synthase, EC 4.2.1.24
   2 5-Amino-4-oxopentanoate -> 2 H2O + H+ + Porphobilinogen  (cytosol)
   Genes: CLJU_RS15750

25. Hydroxymethylbilane synthase, EC 2.5.1.61, 4.3.1.8
   H2O + 4 Porphobilinogen -> Hydroxymethylbilane + 4 Ammonium  (cytosol)
   Genes: CLJU_RS15760

26. Uroporphyrinogen-III synthase, EC 4.2.1.75
   Hydroxymethylbilane -> H2O + Uroporphyrinogen III  (cytosol)
   Genes: CLJU_RS15755

27. Uroporphyrinogen methyltransferase, EC 2.1.1.107
   2 S-Adenosyl-L-methionine + Uroporphyrinogen III -> 2 S-Adenosyl-L-homocysteine + Dihydrosirohydrochlorin + H+  (cytosol)
   Genes: CLJU_RS15755

28. Sirohydrochlorin cobaltochelatase, EC 4.99.1.3
   Co2+ + Dihydrosirohydrochlorin -> Cobalt-precorrin 2 + 3 H+  (cytosol)
   Genes: CLJU_RS15695

29. Precorrin-2 C20-methyltransferase, EC 2.1.1.151
   S-Adenosyl-L-methionine + Cobalt-precorrin 2 -> S-Adenosyl-L-homocysteine + Cobalt-precorrin 3 + H+  (cytosol)
   Genes: CLJU_RS15715

30. Precorrin-3B C17-methyltransferase, EC 2.1.1.131
   S-Adenosyl-L-methionine + Cobalt-precorrin 3 -> S-Adenosyl-L-homocysteine + Cobalt-precorrin 4  (cytosol)
   Genes: CLJU_RS15700

31. Precorrin-4 C11-methyltransferase, EC 2.1.1.133
   S-Adenosyl-L-methionine + Cobalt-precorrin 4 -> S-Adenosyl-L-homocysteine + Cobalt-precorrin 5 + H+  (cytosol)
   Genes: cbiF

32. Precorrin-5 C1-methyltransferase, EC 2.1.1.-
   S-Adenosyl-L-methionine + Cobalt-precorrin 5 + H2O -> Acetaldehyde + S-Adenosyl-L-homocysteine + Cobalt-precorrin 6 + H+  (cytosol)
   Genes: CLJU_RS15730 and CLJU_RS15705

33. Precorrin-6A reductase, EC 1.3.1.54
   Cobalt-precorrin 6 + H+ + NADPH -> Cobalt-dihydro-precorrin 6 + NADP+  (cytosol)
   Genes: CLJU_RS15690

34. 3,4-Dihydroxy-2-butanone-4-phosphate synthase, EC 4.1.99.12
   D-Ribulose 5-phosphate -> 3,4-dihydroxy-2-butanone 4-phosphate + Formate + H+  (cytosol)
   Genes: CLJU_RS10830

35. Riboflavin synthase, EC 2.5.1.78, 2.5.1.9
   4-(1-D-Ribitylamino)-5-aminouracil + 3,4-dihydroxy-2-butanone 4-phosphate -> 6,7-Dimethyl-8-(1-D-ribityl)lumazine + 2 H2O + Phosphate  (cytosol)
   Genes: ribH

36. 1-deoxy-D-xylulose 5-phosphate synthase, EC 2.2.1.7
   Glyceraldehyde 3-phosphate + H+ + Pyruvate -> CO2 + 1-deoxy-D-xylulose 5-phosphate  (cytosol)
   Genes: CLJU_RS05470

37. 1-deoxy-D-xylulose reductoisomerase, EC 1.1.1.267
   1-deoxy-D-xylulose 5-phosphate + H+ + NADPH -> 2-C-methyl-D-erythritol 4-phosphate + NADP+  (cytosol)
   Genes: CLJU_RS06420

38. 2-C-methyl-D-erythritol 4-phosphate cytidylyltransferase, EC 2.7.7.60
   2-C-methyl-D-erythritol 4-phosphate + CTP + H+ -> 4-(cytidine 5'-diphospho)-2-C-methyl-D-erythritol + Diphosphate  (cytosol)
   Genes: CLJU_RS20335

39. 4-(cytidine 5'-diphospho)-2-C-methyl-D-erythritol kinase, EC 2.7.1.148
   4-(cytidine 5'-diphospho)-2-C-methyl-D-erythritol + ATP -> 2-phospho-4-(cytidine 5'-diphospho)-2-C-methyl-D-erythritol + ADP + H+  (cytosol)
   Genes: CLJU_RS01030

40. 2-C-methyl-D-erythritol 2,4-cyclodiphosphate synthase, EC 4.6.1.12
   2-phospho-4-(cytidine 5'-diphospho)-2-C-methyl-D-erythritol -> 2-C-methyl-D-erythritol 2,4-cyclodiphosphate + CMP  (cytosol)
   Genes: CLJU_RS00770

41. Folate reductase, EC 1.5.1.3
   Folate + NADPH -> 7,8-Dihydrofolate + NADP+  (cytosol)
   Genes: CLJU_RS12050

42. GTP cyclohydrolase I, EC 3.5.4.16
   GTP + H2O -> 2-Amino-4-hydroxy-6-(erythro-1,2,3-trihydroxypropyl)dihydropteridine triphosphate + Formate + H+  (cytosol)
   Genes: CLJU_RS03120

43. Hydroxymethylpyrimidine kinase (ATP), EC 2.7.1.49
   4-Amino-5-hydroxymethyl-2-methylpyrimidine + ATP -> 4-Amino-2-methyl-5-phosphomethylpyrimidine + ADP + H+  (cytosol)
   Genes: CLJU_RS16285

44. Phosphomethylpyrimidine kinase, EC 2.7.4.7
   4-Amino-2-methyl-5-phosphomethylpyrimidine + ATP -> 2-Methyl-4-amino-5-hydroxymethylpyrimidine diphosphate + ADP  (cytosol)
   Genes: CLJU_RS16285

45. NAD kinase, EC 2.7.1.23
   ATP + NAD+ -> ADP + H+ + NADP+  (cytosol)
   Genes: CLJU_RS05480

46. NAD synthase (nh3), EC 6.3.1.5, 6.3.5.1
   ATP + Deamino-NAD+ + Ammonium -> AMP + H+ + NAD+ + Diphosphate  (cytosol)
   Genes: CLJU_RS03400

47. Nicotinate-mononucleotide adenylyltransferase, EC 6.3.5.1
   ATP + Deamino-NAD+ + L-Glutamine + H2O -> AMP + L-Glutamate + H+ + NAD+ + Diphosphate  (cytosol)
   Genes: CLJU_RS03400

48. Nicotinamidase, EC 3.5.1.19
   H2O + Nicotinamide -> Nicotinate + Ammonium  (cytosol)
   Genes: CLJU_RS11390

49. Pyridoxine 5'-phosphate oxidase (anaerboic
   NAD+ + Pyridoxine 5'-phosphate -> H+ + NADH + Pyridoxal 5'-phosphate  (cytosol)

50. Phenylalanyl-tRNA synthetase, EC 6.1.1.20
   ATP + L-Phenylalanine + TRNA(Phe) -> AMP + L-Phenylalanyl-tRNA(Phe) + Diphosphate  (cytosol)
   Genes: pheS

51. Quinolinate synthase, EC 2.5.1.72
   Dihydroxyacetone phosphate + Iminoaspartate -> 2 H2O + Phosphate + Quinolinate  (cytosol)
   Genes: CLJU_RS12020

52. Riboflavin kinase, EC 2.7.1.26
   ATP + Riboflavin -> ADP + FMN + H+  (cytosol)
   Genes: CLJU_RS06475

53. FMN adenylyltransferase, EC 2.7.7.2
   ATP + FMN + H+ -> FAD + Diphosphate  (cytosol)
   Genes: CLJU_RS06475

54. Threonine-phosphate decarboxylase
   H+ + L-Threonine O-3-phosphate -> D-1-Aminopropan-2-ol O-phosphate + CO2  (cytosol)
   Genes: CLJU_RS15770

55. Thiamine kinase, EC 2.7.1.89
   ATP + Thiamin -> ADP + H+ + Thiamin monophosphate  (cytosol)
   Genes: CLJU_RS00680

56. Thiamine-phosphate kinase, EC 2.7.4.16
   ATP + Thiamin monophosphate -> ADP + Thiamine diphosphate  (cytosol)

Subsystem: Vitamins & Cofactor Biosynthesis